One subsystem of KBase model GCF_000011905.1, a genome-scale metabolic model of Dehalococcoides mccartyi 195: 26 reactions and 21 genes.
The model file names no subsystems; reactions are grouped by the subsystem or pathway that their identifiers have in BiGG, VMH, KEGG or MetaCyc, so a group may be only a fragment of its pathway.

1. ATP:cob(I)yrinic acid-a,c-diamide Cobeta-adenosyltransferase, EC 2.5.1.17
   ATP + H+ + Cob(I)yrinate diamide <-> Triphosphate + Adenosyl cobyrinate diamide  (cytosol)
   Genes: DET_RS05890 and DET_RS06310 and DET_RS01395
   KEGG R05220

2. ATP:cobinamide Cobeta-adenosyltransferase, EC 2.5.1.17
   ATP + H+ + Cobinamide <-> Triphosphate + Adenosyl cobinamide  (cytosol)
   Genes: DET_RS06310 and DET_RS05890 and DET_RS01395
   KEGG R07268

3. Adenosyl cobinamide kinase, EC 2.7.1.156
   ATP + Adenosyl cobinamide <-> ADP + H+ + Adenosyl cobinamide phosphate  (cytosol)
   Genes: cobU and cobU
   KEGG R05221

4. adenosylcobyric acid:(R)-1-aminopropan-2-yl phosphate ligase, EC 6.3.1.10
   ATP + (R)-1-Aminopropan-2-yl phosphate + Adenosylcobyric acid <-> ADP + Phosphate + H+ + Adenosyl cobinamide phosphate  (cytosol)
   Genes: cbiB and DET_RS03605 and DET_RS03445 and cbiB
   KEGG R06529

5. Adenosyl cobinamide phosphate guanyltransferase, EC 2.7.7.62
   GTP + Adenosyl cobinamide phosphate <-> PPi + H+ + Adenosylcobinamide-GDP  (cytosol)
   Genes: cobU and cobU
   KEGG R05222

6. Adenosylcobalamin 5'-phosphate synthase, EC 2.7.8.26
   alpha-Ribazole + Adenosylcobinamide-GDP <-> H+ + GMP + Calomide  (cytosol)
   Genes: cobS and cobS
   KEGG R05223

7. rxn04413, EC 2.7.1.156
   GTP + Adenosyl cobinamide <-> GDP + H+ + Adenosyl cobinamide phosphate  (cytosol)
   Genes: cobU and cobU
   KEGG R06558

8. adenosylcobinamide amidohydrolase, EC 3.5.1.90
   1-Aminopropan-2-ol + Adenosylcobyric acid <-> H2O + Adenosyl cobinamide  (cytosol)
   Genes: DET_RS03440 and DET_RS07975 and DET_RS06030 and DET_RS03600 and DET_RS01805 and DET_RS01380
   KEGG R05226

9. adenosylcobyric acid:(R)-1-aminopropan-2-ol ligase (ADP-forming), EC 6.3.1.10
   ATP + 1-Aminopropan-2-ol + Adenosylcobyric acid <-> ADP + Phosphate + H+ + Adenosyl cobinamide  (cytosol)
   Genes: cbiB and DET_RS03605 and DET_RS03445 and cbiB
   KEGG R07302

10. adenosylcobyric acid synthase (glutamine-hydrolysing), EC 6.3.5.10
   4 H2O + 4 ATP + 4 L-Glutamine + Adenosyl cobyrinate diamide <-> 4 ADP + 4 Phosphate + 4 L-Glutamate + 4 H+ + Adenosylcobyric acid  (cytosol)
   Genes: DET_RS04875
   KEGG R05225

11. L-Glutamate:tRNA(Glu) ligase (AMP-forming), EC 6.1.1.17, 6.1.1.24
   ATP + L-Glutamate + tRNA-Glu -> PPi + AMP + H+ + L-Glutamyl-tRNA-Glu  (cytosol)
   Genes: gltX
   KEGG R05578

12. L-glutamate-semialdehyde: NADP+ oxidoreductase(L-glutamyl-tRNA(Glu)-forming), EC 1.2.1.70
   NADPH + H+ + L-Glutamyl-tRNA-Glu -> NADP + L-Glutamate1-semialdehyde + tRNA-Glu  (cytosol)
   KEGG R04109

13. (S)-4-Amino-5-oxopentanoate 4,5-aminomutase, EC 5.4.3.8
   L-Glutamate1-semialdehyde -> 5-Aminolevulinate  (cytosol)
   KEGG R02272

14. 5-aminolevulinate hydro-lyase (adding 5-aminolevulinate and cyclizing; porphobilinogen-forming), EC 4.2.1.24
   2 5-Aminolevulinate -> 2 H2O + H+ + Porphobilinogen  (cytosol)
   KEGG R00036

15. porphobilinogen:(4-[2-carboxyethyl]-3-[carboxymethyl]pyrrol-2-yl)methyltransferase (hydrolysing), EC 2.5.1.61, 4.3.1.8
   H2O + 4 Porphobilinogen -> 4 NH3 + Hydroxymethylbilane  (cytosol)
   KEGG R00084

16. Hydroxymethylbilane hydro-lyase(cyclizing), EC 4.2.1.75
   Hydroxymethylbilane -> H2O + UroporphyrinogenIII  (cytosol)
   KEGG R03165

17. S-Adenosyl-L-methionine:uroporphyrin-III C-methyltransferase, EC 2.1.1.107
   2 S-Adenosyl-L-methionine + UroporphyrinogenIII -> 2 S-Adenosyl-homocysteine + H+ + Precorrin 2  (cytosol)
   KEGG R03194

18. S-Adenosyl-L-methionine:uroporphyrin-III C-methyltransferase, EC 1.3.1.76
   NAD + Precorrin 2 -> NADH + 2 H+ + Sirohydrochlorin  (cytosol)
   KEGG R03947

19. S-Adenosyl-L-methionine:uroporphyrin-III C-methyltransferase, EC 4.99.1.4
   Sirohydrochlorin + Fe2+ -> 2 H+ + Siroheme  (cytosol)
   KEGG R02864

20. Uroporphyrinogen-III carboxy-lyase, EC 4.1.1.37
   4 H+ + UroporphyrinogenIII -> 4 CO2 + CoproporphyrinogenIII  (cytosol)
   KEGG R03197

21. Coproporphyrinogen:oxygen oxidoreductase(decarboxylating), EC 1.3.3.3
   O2 + 2 H+ + CoproporphyrinogenIII <-> 2 H2O + 2 CO2 + ProtoporphyrinogenIX  (cytosol)
   Genes: hemW
   KEGG R03220

22. Protoporphyrinogen-IX:oxygen oxidoreductase, EC 1.3.3.4
   3 O2 + 2 ProtoporphyrinogenIX -> 6 H2O + 2 Protoporphyrin  (cytosol)
   KEGG R03222

23. protoheme ferro-lyase (protoporphyrin-forming), EC 4.99.1.1
   Protoporphyrin + Fe2+ -> Heme + 2 H+  (cytosol)
   KEGG R00310

24. L-threonine-O-3-phosphate carboxy-lyase, EC 4.1.1.81
   H+ + L-Threonine phosphate -> CO2 + (R)-1-Aminopropan-2-yl phosphate  (cytosol)
   Genes: DET_RS03610 and DET_RS03450
   KEGG R06530

25. Nicotinate-nucleotide:dimethylbenzimidazole phospho-D-ribosyltransferase, EC 2.4.2.21
   Nicotinate ribonucleotide + Dimethylbenzimidazole <-> H+ + Niacin + alpha-Ribazole 5'-phosphate  (cytosol)
   Genes: cobT and cobT
   KEGG R04148

26. alpha-ribazole 5-phosphate phosphatase, EC 3.1.3.73
   H2O + alpha-Ribazole 5'-phosphate -> Phosphate + alpha-Ribazole  (cytosol)
   Genes: cobC and cobC
   KEGG R04594

Genes: cbiB, DET_RS03605, DET_RS03445, DET_RS05890, DET_RS06310, DET_RS01395, gltX, DET_RS03610, DET_RS03450, cobU, DET_RS04875, cobC, hemW, cobS, DET_RS03440, DET_RS07975, DET_RS06030, DET_RS03600, DET_RS01805, DET_RS01380, cobT

Subsystem: Porphyrin and chlorophyll metabolism